AGORA2 Acinetobacter calcoaceticus subsp anitratus XM1570: Pyrimidine catabolism
Organism: Acinetobacter calcoaceticus subsp anitratus XM1570
13 reactions and 15 genes.

1. ATP:2-deoxy-5-hydroxymethylcytidine-5-diphosphate phosphotransferase
   2-Deoxy-5-hydroxymethylcytidine-5-diphosphate + ATP ⇌ 2-Deoxy-5-hydroxymethylcytidine-5-triphosphate + ADP  (cytosol)
   Genes: WP_000963851.1

2. ATP:5-hydroxymethyldeoxycytidylate phosphotransferase
   2-Deoxy-5-hydroxymethylcytidine-5-diphosphate + ADP ⇌ 2-Deoxy-5-hydroxymethylcytidine 5-phosphate + ATP  (cytosol)
   Genes: WP_017481844.1

3. Dihydropyrimidinase (5, 6-Dihydrouracil), EC 3.5.2.2
   5,6-dihydrouracil + H2O → N-carbamoyl-beta-alaninate + H+  (cytosol)
   Genes: B855_RS00045 or B855_RS02750

4. Dihydropyrimidinase (Dihydrothymine), EC 3.5.2.2
   5,6-dihydrothymine + H2O → 3-Ureidoisobutyrate + H+  (cytosol)
   Genes: B855_RS00045 or B855_RS02750

5. DUTP Diphosphatase, EC 3.6.1.-, 3.6.1.23, 3.6.1.9
   dUTP + H2O → dUMP + H+ + Diphosphate  (cytosol)
   Genes: (B855_RS08090 or WP_002121799.1) or (B855_RS16660 or WP_017481218.1 or WP_016143164.1)

6. 5-Nucleotidase (dUMP), EC 3.1.3.5, 3.1.3.89
   dUMP + H2O → Deoxyuridine + phosphate  (cytosol)
   Genes: (B855_RS16520 or B855_RS06360) or (B855_RS02045 or B855_RS06145)

7. 5-Nucleotidase (dCMP), EC 3.1.3.5, 3.1.3.89
   dCMP + H2O → Deoxycytidine + phosphate  (cytosol)
   Genes: B855_RS06360 or B855_RS16520

8. Deoxycytidine Deaminase, EC 3.5.4.5
   Deoxycytidine + H2O + H+ → Deoxyuridine + Ammonium  (cytosol)
   Genes: B855_RS00910

9. 5-Nucleotidase (CMP), EC 3.1.3.5, 3.1.3.91
   CMP + H2O → Cytidine + phosphate  (cytosol)
   Genes: B855_RS16520 or B855_RS06360

10. Cytidine Deaminase, EC 3.5.4.5
   Cytidine + H2O + H+ → Ammonium + Uridine  (cytosol)
   Genes: B855_RS00910

11. 5-Nucleotidase (dTMP), EC 3.1.3.35, 3.1.3.5, 3.1.3.89
   dTMP + H2O → phosphate + Thymidine  (cytosol)
   Genes: B855_RS06360 or B855_RS16520

12. P1,P4-Bis(5-nucleosyl)-tetraphosphate nucleotidohydrolase, EC 3.6.1.17
   H2O + P1,P4-Bis(5-uridyl) tetraphosphate; UppppU ⇌ 2 H+ + UMP + UTP  (cytosol)
   Genes: B855_RS17615

13. 5-Nucleotidase (UMP), EC 3.1.3.5
   H2O + UMP → phosphate + Uridine  (cytosol)
   Genes: B855_RS16520 or B855_RS06360

Genes: WP_000963851.1, WP_017481844.1, B855_RS00910, B855_RS00045, B855_RS02750, B855_RS08090, WP_002121799.1, B855_RS16660, WP_017481218.1, WP_016143164.1, B855_RS16520, B855_RS06360, B855_RS02045, B855_RS06145, B855_RS17615